Amino Acid Metabolism in an organism or community that the file does not name
Subsystem of SRR9220227.asm1 (Gibbons-Lab/2021_microbiome_course_data), a genome-scale metabolic model of an organism or community that the file does not name. It holds 44 reactions and 20 genes.
The model file names no subsystems; reactions are grouped by the subsystem or pathway that their identifiers have in BiGG, VMH, KEGG or MetaCyc, so a group may be only a fragment of its pathway.

1. 2 methylbutanal dehydrogenase acid forming
   2 methylbutyraldehyde + H2O + NAD+ ⇌ 2 methyl butanoic acid + 2 H+ + NADH  (cytosol)

2. Acetolactate synthase, EC 2.2.1.6
   (S)-2-Acetolactate + Thiamine diphosphate ⇌ Hydroxy ethyl Thiamin diphosphate + Pyruvate  (cytosol)
   Genes: k141_471_4

3. O3-Acetyl-L-serine acetate-lyase (adding hydrogen sulfide)
   O-Acetyl-L-serine + Reduced thioredoxin + Thiosulfate → Acetate + L-Cysteine + Sulfite + Oxidized thioredoxin + H+  (cytosol)
   Genes: k141_274_170

4. Aspartate transaminase
   2-Oxoglutarate + L-Cysteine → L-Glutamate + Mercaptopyruvate  (cytosol)
   Genes: k141_53_181

5. Aminopeptidase
   Ala L glu L + H2O ⇌ L-Alanine + L-Glutamate  (cytosol)
   Genes: k141_53_100

6. L-alanine dehydrogenase, EC 1.4.1.1
   L-Alanine + H2O + NAD+ → H+ + NADH + Ammonium + Pyruvate  (cytosol)
   Genes: k141_338_25

7. Aminopeptidase
   Ala-Gln + H2O ⇌ L-Alanine + L-Glutamine  (cytosol)
   Genes: k141_53_100

8. Aminopeptidase
   Ala L asp L + H2O ⇌ L-Alanine + L-Aspartate  (cytosol)
   Genes: k141_53_100

9. Aminopeptidase
   H2O + H+ + Met L ala L C8H16N2O3S ⇌ L-Alanine + L-Methionine  (cytosol)
   Genes: k141_53_100

10. Aminopeptidase
   Ala-L-Thr-L + H2O ⇌ L-Alanine + L-Threonine  (cytosol)
   Genes: k141_53_100

11. Aminopeptidase
   L-alanylglycine + H2O ⇌ L-Alanine + Glycine  (cytosol)
   Genes: k141_53_100

12. Aminopeptidase
   Ala-Leu + H2O ⇌ L-Alanine + L-Leucine  (cytosol)
   Genes: k141_53_100

13. Aminopeptidase
   Ala-His + H2O ⇌ L-Alanine + L-Histidine  (cytosol)
   Genes: k141_53_100

14. Gly-Leu aminopeptidase
   Gly-Leu + H2O ⇌ Glycine + L-Leucine + H+  (cytosol)
   Genes: k141_53_100

15. Aminopeptidase
   Gly asn L + H2O ⇌ L-Asparagine + Glycine  (cytosol)
   Genes: k141_53_100

16. Aminopeptidase
   Gly asp L + H2O ⇌ L-Aspartate + Glycine  (cytosol)
   Genes: k141_53_100

17. Aminopeptidase
   Gly-Gln + H2O ⇌ L-Glutamine + Glycine  (cytosol)
   Genes: k141_53_100

18. Carbamoyl-phosphate synthase (glutamine-hydrolysing)
   2 ATP + L-Glutamine + H2O + Bicarbonate → 2 ADP + Carbamoyl phosphate + L-Glutamate + 2 H+ + Phosphate  (cytosol)
   Genes: k141_702_15 and k141_702_16

19. Ornithine carbamoyltransferase
   Carbamoyl phosphate + Ornithine ⇌ L-Citrulline + H+ + Phosphate  (cytosol)
   Genes: k141_478_32

20. Aminopeptidase
   Gly glu L + H2O ⇌ L-Glutamate + Glycine  (cytosol)
   Genes: k141_53_100

21. Aminopeptidase
   Gly-Met + H2O ⇌ Glycine + L-Methionine  (cytosol)
   Genes: k141_53_100

22. Gly-Cys aminopeptidase
   Gly-Cys + H2O ⇌ L-Cysteine + Glycine + H+  (cytosol)
   Genes: k141_53_100

23. Gly-Phe aminopeptidase
   Gly-Phe + H2O ⇌ Glycine + L-Phenylalanine + H+  (cytosol)
   Genes: k141_53_100

24. Gly-Try aminopeptidase
   Gly-Tyr + H2O ⇌ Glycine + L-Tyrosine + H+  (cytosol)
   Genes: k141_53_100

25. Threonine phosphotransferase
   O-Phospho-L-serine + L-Threonine → L-Serine + L-Threonine O-3-phosphate  (cytosol)
   Genes: k141_42_124

26. Aminopeptidase
   Gly pro L C7H12N2O3 + H2O → Glycine + H+ + L-Proline  (cytosol)
   Genes: k141_53_100

27. Proline oxidase (L-proline, NADP), EC 1.5.1.2
   NADP+ + L-Proline → 1-Pyrroline-5-carboxylate + 2 H+ + NADPH  (cytosol)
   Genes: k141_270_121

28. Aminopeptidase
   H2O + Proline-histidine-glutamine tripeptide → L-Glutamate + L-Histidine + L-Proline  (cytosol)
   Genes: k141_53_100

29. Aminopeptidase
   H2O + Lysine-glutamine-glycine tripeptide → L-Glutamate + Glycine + L-Lysine  (cytosol)
   Genes: k141_53_100

30. Aminopeptidase
   Glycine-glycine-glutamine tripeptide + H2O → L-Glutamine + 2 Glycine  (cytosol)
   Genes: k141_53_100

31. Aminopeptidase
   H2O + Serine-glutamine-glycine tripeptide → L-Glutamate + Glycine + L-Serine  (cytosol)
   Genes: k141_53_100

32. Aspartate-semialdehyde dehydrogenase
   4-Phospho-L-aspartate + NADPH + H+ ⇌ L-Aspartate 4-semialdehyde + NADP+ + Phosphate  (cytosol)
   Genes: k141_53_152

33. Cystathionine gamma-lyase
   O-Acetyl-L-serine + L-Homocysteine → Acetate + L-Cystathionine + H+  (cytosol)
   Genes: k141_391_9

34. 3-dehydroquinate synthase
   2-Dehydro-3-deoxy-D-arabino-heptonate 7-phosphate → 3-Dehydroquinate + Phosphate  (cytosol)
   Genes: k141_42_134

35. Homocitrate synthase
   Acetyl-CoA + 2-Oxoglutarate + H2O + 2 H+ → CoA + 2 Hydroxybutane 1 2 4 tricarboxylate C7H7O7  (cytosol)
   Genes: k141_702_57

36. L-Histidinol NAD oxidoreductase
   L-Histidinol + NAD+ → H+ + L-Histidinal + NADH  (cytosol)
   Genes: k141_549_31

37. L-Histidinal NAD oxidoreductase
   H2O + L-Histidinal + NAD+ → 2 H+ + L-Histidine + NADH  (cytosol)
   Genes: k141_549_31

38. 5-methyltetrahydropteroyltriglutamate methyltransferase
   S-Adenosyl-L-homocysteine + H+ + 5 Methyltetrahydropteroyltri L glutamate C25H36N8O12 ⇌ S-Adenosyl-L-methionine + Tetrahydropteroyltri L glutamate C24H34N8O12  (cytosol)
   Genes: k141_471_63

39. Phosphoribosyl-ATP pyrophosphatase
   H2O + 1-(5-Phosphoribosyl)-ATP → Diphosphate + 1-(5-Phosphoribosyl)-AMP + H+  (cytosol)
   Genes: k141_549_37

40. 3-phosphoshikimate 1-carboxyvinyltransferase
   Phosphoenolpyruvate + Shikimate 5-phosphate ⇌ 5-O-(1-Carboxyvinyl)-3-phosphoshikimate + Phosphate  (cytosol)
   Genes: k141_570_45

41. 2 oxobutanoyl coa phosphotransacetylation
   2-Methylbutanoyl-CoA + Phosphate → 2 methylbutanoyl p + CoA  (cytosol)
   Genes: k141_53_174

42. 2 methylbutanoyl p acyl kinase
   2 methylbutanoyl p + ADP → 2 methyl butanoic acid + ATP  (cytosol)
   Genes: k141_53_175

43. PUTA3, EC 1.2.1.88, 1.5.1.12
   L-Glutamate 5-semialdehyde + H2O + NAD+ → L-Glutamate + 2 H+ + NADH  (cytosol)
   Genes: k141_270_121

44. Phosphoserine:homoserine phosphotransferase
   L-Homoserine + O-Phospho-L-serine → O-Phospho-L-homoserine + L-Serine  (cytosol)
   Genes: k141_42_124